# Glycerophospholipid metabolism - Streptococcus pneumoniae SPN034183 (serotype 3)
KEGG pathway spnu00564
Organism: Streptococcus pneumoniae SPN034183 (serotype 3) (Prokaryotes > Bacteria > Bacilli > Streptococcus)
Projected from a reference pathway through KEGG orthologs, so not all of it need apply to this organism.
Class: Metabolism > Lipid metabolism

Reactions
  Phosphatidate => CDP-diacylglycerol. CTP + Phosphatidate <=> Diphosphate + CDP-diacylglycerol (R01799, EC 2.7.7.41). Catalysed by phosphatidate cytidylyltransferase: SPN034183_02880.
  sn-Glycero-3-phosphocholine => sn-Glycerol 3-phosphate + Choline. sn-Glycero-3-phosphocholine + H2O <=> Choline + sn-Glycerol 3-phosphate (R01030, EC 3.1.4.46). Catalysed by glycerophosphoryl diester phosphodiesterase: SPN034183_08950.
  sn-Glycerol 3-phosphate <=> Glycerone phosphate. sn-Glycerol 3-phosphate + NAD+ <=> Glycerone phosphate + NADH + H+ (R00842, EC 1.1.1.94). Catalysed by glycerol-3-phosphate dehydrogenase (NAD(P)+): gpsA (SPN034183_18490).
  1-Acyl-sn-glycerol 3-phosphate => Phosphatidate. Phosphatidate + CoA <=> 1-Acyl-sn-glycerol 3-phosphate + Acyl-CoA (R02241, EC 2.3.1.51). Catalysed by 1-acyl-sn-glycerol-3-phosphate acyltransferase: SPN034183_14240.
  sn-Glycerol 3-phosphate <=> Glycerone phosphate. sn-Glycerol 3-phosphate + NADP+ <=> Glycerone phosphate + NADPH + H+ (R00844, EC 1.1.1.94). Catalysed by glycerol-3-phosphate dehydrogenase (NAD(P)+): gpsA.
  sn-Glycerol 3-phosphate <=> Glycerone phosphate. sn-Glycerol 3-phosphate + Oxygen <=> Glycerone phosphate + Hydrogen peroxide (R00846, EC 1.1.3.21). Catalysed by alpha-glycerophosphate oxidase: glpO (SPN034183_19310).
  sn-Glycerol 3-phosphate => 1-Acyl-sn-glycerol 3-phosphate. Acyl phosphate + sn-Glycerol 3-phosphate <=> 1-Acyl-sn-glycerol 3-phosphate + Orthophosphate (R12241, EC 2.3.1.275). Catalysed by acyl phosphate:glycerol-3-phosphate acyltransferase: SPN034183_07640.
  sn-Glycero-3-phosphoethanolamine => Ethanolamine + sn-Glycerol 3-phosphate. sn-Glycero-3-phosphoethanolamine + H2O <=> Ethanolamine + sn-Glycerol 3-phosphate (R01470, EC 3.1.4.46). Catalysed by glycerophosphoryl diester phosphodiesterase: SPN034183_08950.
  CDP-diacylglycerol => Phosphatidylglycerophosphate. CDP-diacylglycerol + sn-Glycerol 3-phosphate <=> CMP + Phosphatidylglycerophosphate (R01801, EC 2.7.8.5). Catalysed by CDP-diacylglycerol---glycerol-3-phosphate 3-phosphatidyltransferase: pgsA (SPN034183_19660).
  Phosphatidylglycerophosphate => Phosphatidylglycerol. Phosphatidylglycerophosphate + H2O <=> Phosphatidylglycerol + Orthophosphate (R02029, EC 3.1.3.27). Catalysed by phosphatidylglycerophosphatase: SPN034183_15380.
  Phosphatidylglycerol => Cardiolipin. 2 Phosphatidylglycerol <=> Cardiolipin + Glycerol (R07390, EC 2.7.8.-). Catalysed by cardiolipin synthase A/B: SPN034183_02300.
